A KEGG organism pathway
Organism: Enterobacter sp. AN-K1 (Prokaryotes > Bacteria > Enterobacteria > Enterobacter)
Derived from the reference map by orthology, which does not show that the pathway is active here.

## Reactions
L-Methionine => S-Adenosyl-L-methionine. Orthophosphate + Diphosphate + S-Adenosyl-L-methionine <=> ATP + L-Methionine + H2O (R00177, EC 2.5.1.6). Catalysed by S-adenosylmethionine synthetase: metK (LOC22_06870).
cis-beta-D-Glucosyl-2-hydroxycinnamate => cis-2-Hydroxycinnamate. cis-beta-D-Glucosyl-2-hydroxycinnamate + H2O <=> cis-2-Hydroxycinnamate + D-Glucose (R04998, EC 3.2.1.21). Catalysed by beta-glucosidase: bglX (LOC22_02965).
3-Dehydroshikimate => 3,5-Dehydroshikimate. 3-Dehydroshikimate + NADP+ <=> 3,5-Dehydroshikimate + NADPH + H+ (R12885, EC 1.1.1.25). Catalysed by shikimate dehydrogenase: aroE (LOC22_08510).

The pathway described above: Biosynthesis of various plant secondary metabolites - Enterobacter sp. AN-K1
KEGG pathway enk00999
Class: Metabolism > Biosynthesis of other secondary metabolites
